SRR9205533.asm1 (Gibbons-Lab/2021_microbiome_course_data): Transport, ABC system
Organism: an organism or community that the file does not name
5 reactions and 5 genes.
The model file names no subsystems; reactions are grouped by the subsystem or pathway that their identifiers have in BiGG, VMH, KEGG or MetaCyc, so a group may be only a fragment of its pathway.

- L-alanine-L-glutamate [periplasm] + ATP [cytosol] + H2O [cytosol] -> L-alanine-L-glutamate [cytosol] + ADP [cytosol] + H+ [cytosol] + Phosphate [cytosol]. L Alaninylglutamate  LalaLglu  transport via ABC system  periplasm, encoded by k141_55_413.
- ATP [cytosol] + L-Carnosine [periplasm] + H2O [cytosol] -> ADP [cytosol] + L-Carnosine [cytosol] + H+ [cytosol] + Phosphate [cytosol]. Carnosine transport via ABC system  periplasm, encoded by k141_55_413.
- ATP [cytosol] + H2O [cytosol] + Phenylacetaldehyde [periplasm] -> ADP [cytosol] + H+ [cytosol] + Phenylacetaldehyde [cytosol] + Phosphate [cytosol]. Phenylacetaldehyde transport via ABC system  periplasm, encoded by k141_11_11.
- ATP [cytosol] + H2O [cytosol] + Urea [periplasm] -> ADP [cytosol] + H+ [cytosol] + Phosphate [cytosol] + Urea [cytosol]. Urea transport via ABC system (periplasm), encoded by (k141_38_15 and k141_67_62) or (k141_46_88 and k141_67_62).
- ATP [cytosol] + H2O [cytosol] + Pentanesulfonate [periplasm] -> ADP [cytosol] + H+ [cytosol] + Pentanesulfonate [cytosol] + Phosphate [cytosol]. Pentanesulfonate transport via ABC system  periplasm, encoded by k141_67_62.